blankName (saracardoso/Metabolic_Models): Bile acid biosynthesis (part 2 of 2)
Organism: Homo sapiens
230 reactions and 97 genes.

117. MAR01682, EC 1.14.13.15
   5beta-cholestane-3alpha,7alpha-diol + H+ + NADPH + O2 -> 5beta-cholestane-3alpha,7alpha,26-triol + H2O + NADP+  (mitochondria)
   Genes: CYP27A1
   Evidence: PMID 1708392, 2019602, 9660774
   MetaNetX MNXR124746 Closed in the default model.

118. MAR01685, EC 1.14.13.15
   5beta-cholestane-3alpha,7alpha,26-triol + NADP+ -> 3alpha,7alpha-dihydroxy-5beta-cholestan-26-al + H+ + NADPH  (mitochondria)
   Genes: CYP27A1
   Evidence: PMID 1708392, 9660774
   MetaNetX MNXR124750 Closed in the default model.

119. MAR01693, EC 1.14.13.15
   3alpha,7alpha-dihydroxy-5beta-cholestan-26-al + NADPH + O2 -> 3alpha,7alpha-dihydroxy-5beta-cholestanate + H2O + NADP+  (mitochondria)
   Genes: CYP27A1
   Evidence: PMID 1708392, 9660774
   KEGG R08760; MetaNetX MNXR105423, MNXR124749 Closed in the default model.

120. RE1807M (MAR02891), EC 1.14.13.67
   3alpha,7alpha-dihydroxy-5beta-cholestan-26-al + H2O + NADP+ -> 3alpha,7alpha-dihydroxy-5beta-cholestanate + 2 H+ + NADPH  (mitochondria)
   Genes: CYP27A1
   Evidence: PMID 9660774
   MetaNetX MNXR103542 Closed in the default model.

121. 5-Beta-Cytochrome P450, Family 27, Subfamily A, Polypeptide 1 (MAR01567), EC 1.14.13.15
   5beta-cholestane-3alpha,7alpha,26-triol + H+ + NADPH + O2 -> 3alpha,7alpha-dihydroxy-5beta-cholestan-26-al + 2 H2O + NADP+  (mitochondria)
   Genes: CYP27A1
   MetaNetX MNXR102269 Closed in the default model.

122. RE1804M (MAR02885), EC 1.5.3.11
   5beta-cholestane-3alpha,7alpha,26-triol + NAD+ -> 3alpha,7alpha-dihydroxy-5beta-cholestan-26-al + H+ + NADH  (mitochondria)
   Genes: CYP27A1
   Evidence: PMID 9660774 Closed in the default model.

123. MAR01687, EC 1.14.15.15
   5beta-cholestane-3alpha,7alpha-diol + H+ + NADPH + O2 -> 5beta-cholestane-3alpha,7alpha,27-triol + H2O + NADP+  (mitochondria)
   Genes: CYP27A1
   Evidence: PMID 11454857 Closed in the default model.

124. MAR01689, EC 1.14.15.15
   5beta-cholestane-3alpha,7alpha,27-triol + NAD+ -> 3alpha,7alpha-dihydroxy-5beta-cholestan-27-al + H+ + NADH  (mitochondria)
   Genes: CYP27A1
   Evidence: PMID 9660774 Closed in the default model.

125. MAR01691, EC 1.14.13.15
   3alpha,7alpha-dihydroxy-5beta-cholestan-27-al + H2O + NADP+ -> 3alpha,7alpha-dihydroxy-5beta-cholestanate + 2 H+ + NADPH  (mitochondria)
   Genes: CYP27A1
   Evidence: PMID 9660774
   MetaNetX MNXR103542 Closed in the default model.

126. MAR01699, EC 6.2.1.28, 6.2.1.7
   3alpha,7alpha-dihydroxy-5beta-cholestanate + ATP + CoA -> 25(R)DHCA-CoA + AMP + PPi  (endoplasmic reticulum)
   Genes: SLC27A5 or SLC27A2
   Evidence: PMID 10198260, 12543708, 3183523
   KEGG R08738; MetaNetX MNXR105206, MNXR108935 Closed in the default model.

127. MAR01700, EC 6.2.1.28, 6.2.1.7
   3alpha,7alpha-dihydroxy-5beta-cholestanate + ATP + CoA -> 25(R)DHCA-CoA + AMP + PPi  (peroxisome)
   Genes: SLC27A5 or SLC27A2
   Evidence: PMID 10198260, 12543708, 3183523
   KEGG R08738; MetaNetX MNXR105206, MNXR108935 Closed in the default model.

128. MAR01703, EC 5.1.99.4
   25(R)DHCA-CoA -> 25(S)DHCA-CoA  (peroxisome)
   Genes: AMACR
   Evidence: PMID 7649182, 11060344, 10655068
   KEGG R08739; MetaNetX MNXR124748 Closed in the default model.

129. MAR01704, EC 1.17.99.3
   25(S)DHCA-CoA + O2 -> 3alpha,7alpha-dihydroxy-5beta-cholest-24-enoyl-CoA + H2O2  (peroxisome)
   Genes: ACOX2
   Evidence: PMID 8943006, 8387517
   MetaNetX MNXR124227 Closed in the default model.

130. MAR01706, EC 4.2.1.107
   3alpha,7alpha-dihydroxy-5beta-cholest-24-enoyl-CoA + H2O -> (24R,25R)3alpha,7alpha,24-trihydroxy-5beta-cholestanoyl-CoA  (peroxisome)
   Genes: ACAA1 and EHHADH and HSD17B4
   Evidence: PMID 8902629
   KEGG R04809; MetaNetX MNXR123029

131. MAR01708, EC 4.2.1.107
   (24R,25R)3alpha,7alpha,24-trihydroxy-5beta-cholestanoyl-CoA + NAD+ -> 3alpha,7alpha-dihydroxy-24-oxo-5beta-cholestanoyl coa + H+ + NADH  (peroxisome)
   Genes: ACAA1 and EHHADH and HSD17B4
   Evidence: PMID 8902629
   KEGG R04810; MetaNetX MNXR124228

132. MAR01710, EC 2.3.1.176, 2.3.1.154
   3alpha,7alpha-dihydroxy-24-oxo-5beta-cholestanoyl coa + CoA -> chenodeoxycholoyl-CoA + propanoyl-CoA  (peroxisome)
   Genes: ACAA1 or SCP2 or MYO5B
   Evidence: PMID 1703300, 10706581
   KEGG R04811; MetaNetX MNXR109135

133. MAR01720, EC 2.3.1.65
   chenodeoxycholoyl-CoA + taurine -> CoA + taurochenodeoxycholate  (peroxisome)
   Genes: BAAT
   Evidence: PMID 12810727, 6884990
   KEGG R08745; MetaNetX MNXR96207 Closed in the default model.

134. Bile Acid Coenzyme A: Amino Acid N-Acyltransferase (MAR00085), EC 2.3.1.65
   chenodeoxycholoyl-CoA + glycine -> CoA + glycochenodeoxycholate  (peroxisome)
   Genes: BAAT
   MetaNetX MNXR96205 Closed in the default model.

135. Hydroxysteroid (17-Beta) Dehydrogenase 4 (MAR01456)
   (24R,25R)3alpha,7alpha,24-trihydroxy-5beta-cholestanoyl-CoA + 2 H+ + 2 NADPH + O2 -> 3alpha,7alpha-dihydroxy-5beta-cholest-24-enoyl-CoA + 3 H2O + 2 NADP+  (peroxisome)
   Genes: HSD17B4
   MetaNetX MNXR100718

136. Acyl-Coenzyme A Oxidase 2, Branched Chain (MAR00059), EC 1.3.3.6
   3alpha,7alpha-dihydroxy-5beta-cholest-24-enoyl-CoA + FADH2 + 0.5 O2 -> (24R,25R)3alpha,7alpha,24-trihydroxy-5beta-cholestanoyl-CoA + FAD  (peroxisome)
   Genes: ACOX2
   Evidence: PMID 11181649
   MetaNetX MNXR95389 Closed in the default model.

137. Peroxisomal Thiolase 2 (MAR01711), EC 2.7.7.4
   7 3alpha,7alpha-dihydroxy-5beta-cholest-24-enoyl-CoA + 3 CO2 + 8 CoA + 2 H2O -> 8 propanoyl-CoA + 7 Chenodeoxyglycocholoyl Coenzyme A  (peroxisome)
   Genes: SCP2
   Evidence: PMID 1703300
   MetaNetX MNXR104295

138. Bile Acid Coenzyme A: Amino Acid N-Acyltransferase (MAR00084), EC 2.3.1.65
   glycine + Chenodeoxyglycocholoyl Coenzyme A -> CoA + glycochenodeoxycholate  (peroxisome)
   Genes: BAAT
   MetaNetX MNXR96204

139. Alpha-Methylacyl Coenzyme A Racemase (Reductase) (MAR00069), EC 5.1.99.4
   25(R)DHCA-CoA + 0.5 O2 -> 3alpha,7alpha-dihydroxy-5beta-cholest-24-enoyl-CoA + H2O  (peroxisome)
   Genes: AMACR
   MetaNetX MNXR95798

140. Propionyl Coenzyme A C2-Trimethyltridecanoyltransferase (MAR02953), EC 2.3.1.154
   25(R)DHCA-CoA + CoA + O2 -> chenodeoxycholoyl-CoA + H2O + propanoyl-CoA  (peroxisome)
   Genes: SCP2
   Evidence: PMID 10706581
   MetaNetX MNXR103560

141. MAR01727, EC 6.2.1.7
   AMP + chenodeoxycholoyl-CoA + PPi -> ATP + chenodiol + CoA  (endoplasmic reticulum)
   Genes: SLC27A5 or SLC27A2
   Evidence: PMID 10749848, 10884298, 15026425, 438652, 6173037
   KEGG R08743; MetaNetX MNXR103559, MNXR105363 Closed in the default model.

142. MAR01735, EC 1.14.13.98
   cholesterol + H+ + NADPH + O2 -> 24-hydroxycholesterol + H2O + NADP+  (cytosol)
   Genes: CYP46A1
   Evidence: PMID 14640697, 10377398
   KEGG R07207; MetaNetX MNXR124223

143. MAR01737, EC 1.14.13.99
   24-hydroxycholesterol + H+ + NADPH + O2 -> cholest-5-ene-3beta,7alpha,24(S)-triol + H2O + NADP+  (cytosol)
   Genes: CYP39A1
   Evidence: PMID 10748047
   MetaNetX MNXR124735 Closed in the default model.

144. MAR01738, EC 1.1.1.181
   cholest-5-ene-3beta,7alpha,24(S)-triol + NAD+ -> 4-cholesten-7alpha,24(S)-diol-3-one + H+ + NADH  (cytosol)
   Genes: HSD3B7
   Evidence: PMID 12679481, 11067870
   MetaNetX MNXR124761 Closed in the default model.

145. MAR01739, EC 1.14.13.95
   4-cholesten-7alpha,24(S)-diol-3-one + H+ + NADPH + O2 -> 4-cholesten-7alpha,12alpha,24(S)-triol-3-one + H2O + NADP+  (cytosol)
   Genes: CYP8B1
   Evidence: PMID 10051404
   MetaNetX MNXR124751 Closed in the default model.

146. MAR01740, EC 1.3.1.3
   4-cholesten-7alpha,12alpha,24(S)-triol-3-one + H+ + NADPH -> 5beta-cholestan-7alpha,12alpha,24(S)-triol-3-one + NADP+  (cytosol)
   Genes: AKR1D1
   Evidence: PMID 7508385
   MetaNetX MNXR124230 Closed in the default model.

147. MAR01742, EC 1.1.1.50
   5beta-cholestan-7alpha,12alpha,24(S)-triol-3-one + H+ + NADPH -> 5beta-cholestan-3alpha,7alpha,12alpha,24(S)-tetrol + NADP+  (cytosol)
   Genes: AKR1C4
   Evidence: PMID 11158055
   MetaNetX MNXR124232 Closed in the default model.

148. MAR01741, EC 1.3.1.3
   4-cholesten-7alpha,24(S)-diol-3-one + H+ + NADPH -> 5beta-cholestan-7alpha,24(S)-diol-3-one + NADP+  (cytosol)
   Genes: AKR1D1
   Evidence: PMID 7508385
   MetaNetX MNXR124229 Closed in the default model.

149. MAR01743, EC 1.1.1.50
   5beta-cholestan-7alpha,24(S)-diol-3-one + H+ + NADPH -> 5beta-cholestan-3alpha,7alpha,24(S)-triol + NADP+  (cytosol)
   Genes: AKR1C4
   Evidence: PMID 11158055
   MetaNetX MNXR124231 Closed in the default model.

150. MAR01746, EC 1.14.13.15
   5beta-cholestan-3alpha,7alpha,12alpha,24(S)-tetrol + H+ + NADPH + O2 -> 5beta-cholestan-3alpha,7alpha,12alpha,24(S),27-pentol + H2O + NADP+  (mitochondria)
   Genes: CYP27A1
   Evidence: PMID 1708392, 2019602, 9660774
   MetaNetX MNXR124760 Closed in the default model.

151. MAR01748, EC 1.14.13.15
   5beta-cholestan-3alpha,7alpha,12alpha,24(S),27-pentol + H+ + NADPH + O2 -> 3alpha,7alpha,12alpha,24(S)-tetrahydroxy-5beta-cholestan-27-al + 2 H2O + NADP+  (mitochondria)
   Genes: CYP27A1
   Evidence: PMID 1708392, 9660774
   MetaNetX MNXR124759 Closed in the default model.

152. MAR01750, EC 1.14.13.15
   3alpha,7alpha,12alpha,24(S)-tetrahydroxy-5beta-cholestan-27-al + NADPH + O2 -> H2O + NADP+ + tetraHCA  (mitochondria)
   Genes: CYP27A1
   Evidence: PMID 1708392, 9660774
   MetaNetX MNXR124753 Closed in the default model.

153. MAR01747, EC 1.14.13.15
   5beta-cholestan-3alpha,7alpha,24(S)-triol + H+ + NADPH + O2 -> 5beta-cholestan-3alpha,7alpha,24(S),27-tetrol + H2O + NADP+  (mitochondria)
   Genes: CYP27A1
   Evidence: PMID 1708392, 2019602, 9660774
   MetaNetX MNXR124762 Closed in the default model.

154. MAR01749, EC 1.14.13.15
   5beta-cholestan-3alpha,7alpha,24(S),27-tetrol + H+ + NADPH + O2 -> 3alpha,7alpha,24(S)-trihydroxy-5beta-cholestan-27-al + 2 H2O + NADP+  (mitochondria)
   Genes: CYP27A1
   Evidence: PMID 1708392, 9660774
   MetaNetX MNXR124754 Closed in the default model.

155. MAR01751, EC 1.14.13.15
   3alpha,7alpha,24(S)-trihydroxy-5beta-cholestan-27-al + NADPH + O2 -> 3,7,24THCA + H2O + NADP+  (mitochondria)
   Genes: CYP27A1
   Evidence: PMID 1708392, 9660774
   MetaNetX MNXR124757 Closed in the default model.

156. MAR01754, EC 6.2.1.7
   ATP + CoA + tetraHCA -> 25(R)TetraHCA-CoA + AMP + PPi  (cytosol)
   Genes: SLC27A5 or SLC27A2
   Evidence: PMID 10479480, 10749848, 11980911
   MetaNetX MNXR124755 Closed in the default model.

157. MAR01756, EC 6.2.1.7
   3,7,24THCA + ATP + CoA -> 3,7,24THCA-CoA + AMP + PPi  (cytosol)
   Genes: SLC27A5 or SLC27A2
   Evidence: PMID 10479480, 10749848, 11980911
   MetaNetX MNXR124752 Closed in the default model.

158. MAR01760, EC 5.1.99.4
   25(R)TetraHCA-CoA -> (24R,25R)3alpha,7alpha,12alpha,24-tetrahydroxy-5beta-cholestanoyl-CoA  (peroxisome)
   Genes: AMACR
   Evidence: PMID 7649182, 11060344, 10655068
   MetaNetX MNXR124758 Closed in the default model.

159. MAR01761, EC 5.1.99.4
   3,7,24THCA-CoA -> (24R,25R)3alpha,7alpha,24-trihydroxy-5beta-cholestanoyl-CoA  (peroxisome)
   Genes: AMACR
   Evidence: PMID 7649182, 11060344, 10655068
   MetaNetX MNXR124756 Closed in the default model.

160. MAR01762, EC 1.14.13.15
   cholesterol + H+ + NADPH + O2 -> 27-hydroxycholesterol + H2O + NADP+  (mitochondria)
   Genes: CYP27A1
   Evidence: PMID 1708392
   KEGG R01452; MetaNetX MNXR121070 Closed in the default model.

161. MAR01765, EC 1.14.13.100
   27-hydroxycholesterol + H+ + NADPH + O2 -> cholest-5-ene-3beta,7alpha,27-triol + H2O + NADP+  (cytosol)
   Genes: CYP7B1
   Evidence: PMID 10588945
   KEGG R07372; MetaNetX MNXR124727 Closed in the default model.

162. MAR01766, EC 1.1.1.181
   cholest-5-ene-3beta,7alpha,27-triol + NAD+ -> 4-cholesten-7alpha,27-diol-3-one + H+ + NADH  (cytosol)
   Genes: HSD3B7
   Evidence: PMID 12679481, 11067870
   MetaNetX MNXR124763 Closed in the default model.

163. MAR01767, EC 1.14.13.95
   4-cholesten-7alpha,27-diol-3-one + H+ + NADPH + O2 -> 4-cholesten-7alpha,12alpha,27-triol-3-one + H2O + NADP+  (cytosol)
   Genes: CYP8B1
   Evidence: PMID 10051404
   MetaNetX MNXR124764 Closed in the default model.

164. MAR01768, EC 1.3.1.3
   4-cholesten-7alpha,12alpha,27-triol-3-one + H+ + NADPH -> 5beta-cholestan-7alpha,12alpha,27-triol-3-one + NADP+  (cytosol)
   Genes: AKR1D1
   Evidence: PMID 7508385
   MetaNetX MNXR124234 Closed in the default model.

165. MAR01770, EC 1.1.1.50
   5beta-cholestan-7alpha,12alpha,27-triol-3-one + H+ + NADPH -> 5beta-cholestane-3alpha,7alpha,12alpha,26-tetrol + NADP+  (cytosol)
   Genes: AKR1C4
   Evidence: PMID 11158055
   MetaNetX MNXR124233 Closed in the default model.

166. MAR01769, EC 1.3.1.3
   4-cholesten-7alpha,27-diol-3-one + H+ + NADPH -> 5beta-cholestan-7alpha,27-diol-3-one + NADP+  (cytosol)
   Genes: AKR1D1
   Evidence: PMID 7508385
   MetaNetX MNXR124235 Closed in the default model.

167. MAR01771, EC 1.1.1.50
   5beta-cholestan-7alpha,27-diol-3-one + H+ + NADPH -> 5beta-cholestane-3alpha,7alpha,26-triol + NADP+  (cytosol)
   Genes: AKR1C4
   Evidence: PMID 11158055
   MetaNetX MNXR124236 Closed in the default model.

168. MAR01776, EC 1.14.99.38
   cholesterol + H+ + NADPH + O2 -> 25-hydroxycholesterol + H2O + NADP+  (endoplasmic reticulum)
   Genes: CH25H
   Evidence: PMID 9852097
   Rhea 46133, 46132; MetaNetX MNXR96660

169. MAR01777, EC 1.14.13.100
   25-hydroxycholesterol + H+ + NADPH + O2 -> cholest-5-ene-3beta,7alpha,25-triol + H2O + NADP+  (endoplasmic reticulum)
   Genes: CYP7B1
   Evidence: PMID 10588945
   KEGG R07209; MetaNetX MNXR124732 Closed in the default model.

170. MAR01781, EC 1.14.99.38
   cholesterol + H+ + NADPH + O2 -> 20-hydroxycholesterol + H2O + NADP+  (endoplasmic reticulum)
   Genes: CH25H
   Evidence: PMID 9852097
   MetaNetX MNXR96660

171. MAR01783, EC 1.1.1.145, 5.3.3.1
   20-hydroxycholesterol + NAD+ -> 7alpha-hydroxycholest-4-en-3-one + H+ + NADH  (endoplasmic reticulum)
   Genes: HSD3B1 or HSD3B2
   Evidence: PMID 11067870, 11454857, 10599696, 1401999
   MetaNetX MNXR100731

172. MAR01784, EC 1.14.99.38
   cholesterol + H+ + NADPH + O2 -> 26-hydroxycholesterol + H2O + NADP+  (mitochondria)
   Genes: CH25H
   Evidence: PMID 9852097
   Rhea 43837, 43836; KEGG R08505; MetaNetX MNXR96660

173. RE2814M (MAR03259), EC 3.5.1.14
   26-hydroxycholesterol + NAD+ <-> H+ + NADH + 7alpha-hydroxycholest-4-en-3-one  (mitochondria)
   MetaNetX MNXR103726

174. Steroid Delta-Isomerase (MAR02881), EC 5.3.3.1
   NAD+ + 20-hydroxycholesterol <-> H+ + NADH + 7alpha-hydroxycholest-4-en-3-one  (mitochondria)
   Genes: HSD3B1 or HSD3B2
   Evidence: PMID 10599696, 11067870, 11454857, 1401999
   MetaNetX MNXR103539

175. MAR01785, EC 1.14.99.38
   cholesterol + H+ + NADPH + O2 -> 26-hydroxycholesterol + H2O + NADP+  (endoplasmic reticulum)
   Genes: CH25H
   Evidence: PMID 9852097
   Rhea 43837, 43836; KEGG R08505; MetaNetX MNXR96660

176. MAR01787
   26-hydroxycholesterol + NAD+ -> 7alpha-hydroxycholest-4-en-3-one + H+ + NADH  (endoplasmic reticulum)
   MetaNetX MNXR103726 Closed in the default model.

177. Oxysterol 7Alpha-Hydroxylase (MAR01574)
   26-hydroxycholesterol + H+ + NADPH + O2 -> H2O + NADP+ + cholest-5-ene-3beta,7alpha,27-triol  (endoplasmic reticulum)
   Genes: CYP7B1
   MetaNetX MNXR102296 Closed in the default model.

178. MAR01786, EC 1.14.99.38
   cholesterol + H+ + NADPH + O2 -> 26-hydroxycholesterol + H2O + NADP+  (cytosol)
   Genes: CH25H
   Evidence: PMID 9852097
   Rhea 43837, 43836; KEGG R08505; MetaNetX MNXR96660

179. MAR01797, EC 1.14.13.-
   26-hydroxycholesterol + H+ + NADPH + O2 -> cholest-5-ene-3beta,7alpha,27-triol + H2O + NADP+  (cytosol)
   Genes: CYP2E1 or CYP27A1
   Evidence: PMID 11181760, 11067870, 11454857
   KEGG R07372; MetaNetX MNXR102296 Closed in the default model.

180. MAR01810, EC 1.14.13.67
   5beta-cholestan-3alpha,7alpha,12alpha-triol + H+ + NADPH + O2 -> 5beta-cholestane-3alpha,7alpha,12alpha,25-tetrol + H2O + NADP+  (endoplasmic reticulum)
   Genes: CYP3A4
   Evidence: PMID 11454857, 9931427, 10706592
   MetaNetX MNXR103541

181. MAR01811, EC 1.14.13.15
   5beta-cholestane-3alpha,7alpha,12alpha,25-tetrol + H+ + NADPH + O2 -> 5beta-cholestane-3alpha,7alpha,12alpha,24s,25-pentol + H2O + NADP+  (endoplasmic reticulum)
   Genes: CYP27A1
   Evidence: PMID 11454857
   MetaNetX MNXR103543

182. MAR01813, EC 1.1.1.-
   3alpha,7alpha,12alpha,25-tetrahydroxy-5beta-cholestane-24-one + H+ + NADPH <-> 5beta-cholestane-3alpha,7alpha,12alpha,24s,25-pentol + NADP+  (endoplasmic reticulum)
   Genes: HSD17B14 or HSD3B7 or DHRS2 or HTATIP2 or RDH10 or MDH1B or RDH12 or CBR4 or CTBP1 or RDH13 or BDH2 or HSD11B1L or SDR9C7 or SDR16C5 or HSD11B2 or SDR42E2 or SDR42E1 or WWOX or AKR1C1 or ADH5 or AKR1B10 or HSD17B11 or AKR1C4 or HSD17B8 or AKR1B15 or RDH14
   Evidence: PMID 9931427, 10706592
   MetaNetX MNXR103706

183. MAR01831, EC 1.14.13.17
   cholate + H2O + NADP+ -> 3alpha,12alpha-dihydroxy-5beta-cholanate + H+ + NADPH + O2  (endoplasmic reticulum)
   Genes: CYP7A1
   Evidence: PMID 12393855, 11344576 Closed in the default model.

184. MAR01833, EC 6.2.1.7
   3alpha,12alpha-dihydroxy-5beta-cholanate + ATP + CoA -> AMP + deoxycholoyl-CoA + PPi  (endoplasmic reticulum)
   Genes: SLC27A5 or SLC27A2
   Evidence: PMID 6639941
   MetaNetX MNXR103707 Closed in the default model.

185. UDP-Glucuronosyltransferase (UGT) ER (deoxycholic acid) (MAR12188), EC 2.4.1.17
   3alpha,12alpha-dihydroxy-5beta-cholanate + UDP-glucuronate -> UDP + Deoxycholic acid-24glucuronide, CDA-24G  (endoplasmic reticulum)
   Genes: UGT2B7 or UGT2A1
   Evidence: PMID 23756265, 21995321 Closed in the default model.

186. UDP-Glucuronosyltransferase (UGT) ER (deoxycholic acid) (MAR12192), EC 2.4.1.17
   3alpha,12alpha-dihydroxy-5beta-cholanate + UDP-glucuronate -> UDP + Deoxycholic acid-3glucuronide, CDA-3G  (endoplasmic reticulum)
   Genes: UGT2B7 or UGT2A1
   Evidence: PMID 23756265, 21995321 Closed in the default model.

187. MAR01840, EC 1.14.13.95
   H+ + lithocholate + NADPH + O2 -> 3alpha,12alpha-dihydroxy-5beta-cholanate + H2O + NADP+  (endoplasmic reticulum)
   Genes: CYP8B1
   Evidence: PMID 11980911
   MetaNetX MNXR103708 Closed in the default model.

188. MAR01842, EC 6.2.1.-, 2.3.1.65
   AMP + H+ + PPi + taurolithocholate -> ATP + lithocholate + taurine  (peroxisome)
   Genes: BAAT
   Evidence: PMID 11980911, 11980911 Closed in the default model.

189. MAR01846, EC 2.8.2.14
   glycolithocholate + PAPS -> H+ + PAP + sulfoglycolithocholate  (cytosol)
   Genes: SULT2A1

190. MAR03908, EC 1.13.11.20
   cysteine + O2 -> 3-sulfinoalanine + 2 H+  (cytosol)
   Genes: CDO1
   Evidence: PMID 7524679
   Rhea 20442, 20441; KEGG R00893; MetaNetX MNXR96993 Closed in the default model.

191. MAR03910, EC 4.1.1.15, 4.1.1.29
   3-sulfinoalanine + 2 H+ -> CO2 + hypotaurine  (cytosol)
   Genes: GAD1 or GAD2 or CSAD
   Evidence: PMID 1516767, 6128735, 6956856
   KEGG R02466; MetaNetX MNXR107527, MNXR94978 Closed in the default model.

192. MAR08063
   2 3-sulfinoalanine + 2 H+ + O2 -> 2 L-cysteate  (cytosol)
   MetaNetX MNXR94979 Closed in the default model.

193. MAR08065, EC 4.1.1.15, 4.1.1.29
   H+ + L-cysteate -> CO2 + taurine  (cytosol)
   Genes: GAD1 or GAD2 or CSAD
   Rhea 25222, 25221; KEGG R01682; MetaNetX MNXR101032 Closed in the default model.

194. MAR04679, EC 1.13.11.19
   cysteamine + O2 -> H+ + hypotaurine  (cytosol)
   Genes: ADO
   Evidence: PMID 17153586, 17581819, 3657558
   Rhea 14410, 14409; KEGG R02467; MetaNetX MNXR107528, MNXR96988 Closed in the default model.

195. MAR08064
   2 3-sulfinoalanine + 2 H+ + O2 -> 2 L-cysteate  (mitochondria) Closed in the default model.

196. Cytochrome P450, Family 46, Subfamily A, Polypeptide 1 (MAR01571)
   cholesterol + H+ + NADPH + O2 -> H2O + NADP+ + 24-hydroxycholesterol  (endoplasmic reticulum)
   Genes: CYP46A1
   MetaNetX MNXR102288

197. Oxysterol 7-Alpha-Hydroxylase (MAR01569), EC 1.14.13.15
   H+ + NADPH + O2 + 24-hydroxycholesterol -> H2O + NADP+ + cholest-5-ene-3beta,7alpha,24(S)-triol  (endoplasmic reticulum)
   Genes: CYP39A1
   MetaNetX MNXR102283 Closed in the default model.

198. 3Alpha-Hydroxysteroid 3-Dehydrogenase (Si-Specific) (MAR02895), EC 1.1.1.50
   5beta-cholestane-3alpha,7alpha-diol + 2 NADP+ -> 2 H+ + 2 NADPH + 7alpha-hydroxycholest-4-en-3-one  (mitochondria)
   Evidence: PMID 11454857
   MetaNetX MNXR103545 Closed in the default model.

199. Formation of 7-Ketolithocholate (MAR10448)
   H+ + NADPH + O2 + Chenodeoxycholate -> 2 H2O + NADP+ + 7-Ketolithocholate  (cytosol)
   Evidence: PMID 11344576, 6631218 Closed in the default model.

200. Formation of Ursodeoxycholate (MAR10449)
   H+ + NADPH + 7-Ketolithocholate -> NADP+ + ursodeoxycholate  (cytosol)
   Evidence: PMID 11344576, 6631218

201. Formation of Ursodeoxycholyl Coa (MAR10450)
   ATP + CoA + ursodeoxycholate -> AMP + PPi + Ursodeoxycholyl Coenzyme A  (cytosol)
   Evidence: PMID 11344576, 6631218

202. Ursodeoxycholic acid sulfotransferase (MAR12305), EC 2.8.2.14
   PAPS + ursodeoxycholate -> H+ + PAP + Ursodeoxycholic acid 3-sulfate  (cytosol)
   Genes: SULT2A1
   Evidence: PMID 16949895, 19131563, 25210150

203. MAR10128
   ATP + CoA + ursodeoxycholate -> AMP + PPi + ursodeoxycholoyl-CoA  (cytosol) Closed in the default model.

204. MAR10129
   H2O + ursodeoxycholoyl-CoA -> CoA + H+ + ursodeoxycholate  (cytosol) Closed in the default model.

205. 3-dehydro-chenodehydroxycholic acid formation (MAR12146), EC 1.14.13.97
   H+ + NADPH + O2 + Chenodeoxycholate -> 2 H2O + NADP+ + 3-Dehydrochenodeoxychollyc acid; 7oxo-3alpha-hydroxy-5beta-cholan-24-oic acid  (cytosol)
   Genes: CYP3A4
   Evidence: PMID 15708356, 17263554

206. UDP-Glucuronosyltransferase (UGT) (cholic acid) (MAR12168), EC 2.4.1.17
   cholate + UDP-glucuronate -> UDP + Cholic acid-24glucuronide, CA-24G  (endoplasmic reticulum)
   Genes: UGT2A1
   Evidence: PMID 10529008, 8244999, 21995321, 23756265 Closed in the default model.

207. UDP-Glucuronosyltransferase (UGT) cytosolic (chenodeoxycholic acid) (MAR12174), EC 2.4.1.17
   UDP-glucuronate + Chenodeoxycholate -> UDP + Chenodeoxycholic acid-24glucuronide, CDCA-24G  (cytosol)
   Genes: UGT2A3 or UGT2A1 or UGT1A3
   Evidence: PMID 17058234, 23756265, 25210150 Closed in the default model.

208. UDP-Glucuronosyltransferase (UGT) (chenodeoxycholic acid) (MAR12175), EC 2.4.1.17
   UDP-glucuronate + Chenodeoxycholate -> UDP + Chenodeoxycholic acid-24glucuronide, CDCA-24G  (endoplasmic reticulum)
   Genes: UGT2A3 or UGT2A1 or UGT1A3
   Evidence: PMID 17058234, 23756265, 25210150 Closed in the default model.

209. UDP-Glucuronosyltransferase (UGT) cytosolic (chenodeoxycholic acid) (MAR12178), EC 2.4.1.17
   UDP-glucuronate + Chenodeoxycholate -> UDP + Chenodeoxycholic acid-3glucuronide, CDCA-3G  (cytosol)
   Genes: UGT2A3 or UGT2B7 or UGT2A1
   Evidence: PMID 17058234, 23756265, 25210150, 16749861, 10529008 Closed in the default model.

210. UDP-Glucuronosyltransferase (UGT) ER (chenodeoxycholic acid) (MAR12179), EC 2.4.1.17
   UDP-glucuronate + Chenodeoxycholate -> UDP + Chenodeoxycholic acid-3glucuronide, CDCA-3G  (endoplasmic reticulum)
   Genes: UGT2A3 or UGT2B7 or UGT2A1
   Evidence: PMID 17058234, 23756265, 25210150, 16749861, 10529008 Closed in the default model.

211. Chenodeoxycholic acid 6alpha-hydroxylase (MAR12183), EC 1.14.13.97
   H+ + NADPH + O2 + Chenodeoxycholate -> H2O + NADP+ + Hyocholic acid; gamma-Muricholate  (cytosol)
   Genes: CYP3A4
   Evidence: PMID 10216279, 17263554

212. UDP-Glucuronosyltransferase (UGT) cytosolic (hyocholic acid) (MAR12246), EC 2.4.1.17
   UDP-glucuronate + Hyocholic acid; gamma-Muricholate -> UDP + Hyocholic acid-24glucuronide, HCA-24G  (cytosol)
   Genes: UGT2A3 or UGT2B7 or UGT2A1
   Evidence: PMID 10529008, 8244999, 21995321, 23756265 Closed in the default model.

213. UDP-Glucuronosyltransferase (UGT) cytosolic (hyocholic acid) (MAR12250), EC 2.4.1.17
   UDP-glucuronate + Hyocholic acid; gamma-Muricholate -> UDP + Hyocholic acid-6glucuronide, HCA-6G  (cytosol)
   Genes: UGT2B4 or UGT2B7
   Evidence: PMID 10529008, 8244999, 23756265 Closed in the default model.

214. UDP-Glucuronosyltransferase (UGT) (hyocholic acid) (MAR12247), EC 2.4.1.17
   UDP-glucuronate + Hyocholic acid; gamma-Muricholate -> UDP + Hyocholic acid-24glucuronide, HCA-24G  (endoplasmic reticulum)
   Genes: UGT2A3 or UGT2B7 or UGT2A1
   Evidence: PMID 10529008, 8244999, 21995321, 23756265 Closed in the default model.

215. UDP-Glucuronosyltransferase (UGT) ER (hyocholic acid) (MAR12251), EC 2.4.1.17
   UDP-glucuronate + Hyocholic acid; gamma-Muricholate -> UDP + Hyocholic acid-6glucuronide, HCA-6G  (endoplasmic reticulum)
   Genes: UGT2B4 or UGT2B7
   Evidence: PMID 10529008, 8244999, 23756265 Closed in the default model.

216. UDP-Glucuronosyltransferase (UGT) (hyodeoxycholic acid) (MAR12255), EC 2.4.1.17
   UDP-glucuronate + hyodeoxycholate -> H+ + UDP + Hyodeoxycholic acid-24glucuronide, HDCA-24G  (endoplasmic reticulum)
   Genes: UGT2A3 or UGT2A1 or UGT1A3
   Evidence: PMID 10529008, 8244999, 21995321, 23756265 Closed in the default model.

217. UDP-Glucuronosyltransferase (UGT) ER (hyodeoxycholic acid) (MAR12259), EC 2.4.1.17
   UDP-glucuronate + hyodeoxycholate -> H+ + UDP + Hyodeoxycholic acid-6glucuronide, HDCA-6G  (endoplasmic reticulum)
   Genes: UGT2A3 or UGT2B4 or UGT2B7 or UGT2A1
   Evidence: PMID 10529008, 8244999, 23756265 Closed in the default model.

218. UDP-Glucuronosyltransferase (UGT) ER (lithocholic acid) (MAR12273), EC 2.4.1.17
   lithocholate + UDP-glucuronate -> UDP + Lithocholic acid-24glucuronide, CDCA-24G  (endoplasmic reticulum)
   Genes: UGT2A3 or UGT2B7 or UGT2A1 or UGT1A3
   Evidence: PMID 17058234, 23756265, 25210150 Closed in the default model.

219. UDP-Glucuronosyltransferase (UGT) ER (lithocholic acid) (MAR12277), EC 2.4.1.17
   lithocholate + UDP-glucuronate -> UDP + Lithocholic acid-3glucuronide, CDCA-3G  (endoplasmic reticulum)
   Genes: UGT2A3 or UGT2B7 or UGT2A1
   Evidence: PMID 17058234, 23756265, 25210150, 16749861, 10529008, 21995321 Closed in the default model.

220. Taurodeoxycholic acid sulfotransferase (MAR12293), EC 2.8.2.14
   PAPS + taurodeoxycholate -> H+ + PAP + Taurodeoxycholic acid 3-sulfate  (cytosol)
   Genes: SULT2A1
   Evidence: PMID 16949895, 19131563, 25210150 Closed in the default model.

221. MAR10080
   ATP + CoA + alpha-muricholic acid -> AMP + PPi + alpha-muricholoyl-CoA  (cytosol)
   Evidence: PMID 17404808, 19498215 Closed in the default model.

222. MAR10092
   H2O + alpha-muricholoyl-CoA -> CoA + H+ + alpha-muricholic acid  (cytosol)
   Evidence: PMID 12810727, 6884990 Closed in the default model.

223. MAR10094, EC 6.2.1.7
   ATP + CoA + beta-muricholic acid -> AMP + PPi + beta-muricholoyl-CoA  (cytosol)
   Evidence: PMID 12810727, 6884990 Closed in the default model.

224. MAR10095
   H2O + beta-muricholoyl-CoA -> CoA + H+ + beta-muricholic acid  (cytosol)
   Evidence: PMID 12810727, 6884990 Closed in the default model.

225. MAR10097, EC 6.2.1.7
   ATP + CoA + omega-muricholic acid -> AMP + PPi + omega-muricholoyl-CoA  (cytosol)
   Evidence: PMID 12810727, 6884990

226. MAR10098
   H2O + omega-muricholoyl-CoA -> CoA + H+ + omega-muricholic acid  (cytosol)
   Evidence: PMID 12810727, 6884990 Closed in the default model.

227. MAR10105, EC 6.2.1.7
   ATP + CoA + hyocholic acid -> AMP + PPi + hyocholoyl-CoA  (cytosol)
   Evidence: PMID 12810727, 6884990

228. MAR10106
   H2O + hyocholoyl-CoA -> CoA + H+ + hyocholic acid  (cytosol)
   Evidence: PMID 12810727, 6884990 Closed in the default model.

229. MAR10111, EC 6.2.1.7
   ATP + CoA + dehydrocholic acid -> AMP + PPi + dehydrocholoyl-CoA  (cytosol)
   Evidence: PMID 12810727, 6884990

230. MAR10112
   H2O + dehydrocholoyl-CoA -> CoA + H+ + dehydrocholic acid  (cytosol)
   Evidence: PMID 12810727, 6884990 Closed in the default model.